One subsystem of R_intestinalis_L182 (cumbof/muODE), a genome-scale metabolic model of an organism or community that the file does not name: 17 reactions and 3 genes.

1. acetyl-CoA:oxaloacetate C-acetyltransferase (thioester-hydrolysing), EC 2.3.3.3, 2.3.3.16, 2.3.3.1
   H2O + Acetyl-CoA + Oxaloacetate -> H+ + CoA + Citrate  (cytosol)
   Genes: LR027880_1_1951

2. citrate hydroxymutase, EC 4.2.1.3
   Citrate <-> Isocitrate  (cytosol)
   Genes: LR027880_1_3829

3. Isocitrate:NADP+ oxidoreductase (decarboxylating), EC 1.1.1.42
   NADP + Isocitrate -> CO2 + NADPH + 2-Oxoglutarate  (cytosol)
   Genes: LR027880_1_1949

4. Isocitrate:NADP+ oxidoreductase (decarboxylating), EC 1.1.1.42
   NADP + Isocitrate <-> H+ + NADPH + Oxalosuccinate  (cytosol)
   Genes: LR027880_1_1949

5. oxalosuccinate carboxy-lyase (2-oxoglutarate-forming), EC 1.1.1.42
   H+ + Oxalosuccinate -> CO2 + 2-Oxoglutarate  (cytosol)
   Genes: LR027880_1_1949

6. Isocitrate:NADP+ oxidoreductase, EC 1.1.1.42
   NADP + D-threo-Isocitric acid <-> H+ + NADPH + Oxalosuccinate  (cytosol)
   Genes: LR027880_1_1949

7. Isocitrate:NADP+ oxidoreductase, EC 1.1.1.42
   NADP + D-erythro-Isocitric acid <-> H+ + NADPH + Oxalosuccinate  (cytosol)
   Genes: LR027880_1_1949

8. isocitrate hydro-lyase (cis-aconitate-forming), EC 4.2.1.3
   Isocitrate <-> H2O + cis-Aconitate  (cytosol)
   Genes: LR027880_1_3829

9. citrate hydro-lyase (cis-aconitate-forming), EC 4.2.1.3
   Citrate <-> H2O + cis-Aconitate  (cytosol)
   Genes: LR027880_1_3829

10. isocitrate hydro-lyase (cis-aconitate-forming), EC 4.2.1.3
   D-threo-Isocitric acid <-> H2O + cis-Aconitate  (cytosol)
   Genes: LR027880_1_3829

11. isocitrate hydro-lyase (cis-aconitate-forming), EC 4.2.1.3
   D-erythro-Isocitric acid <-> H2O + cis-Aconitate  (cytosol)
   Genes: LR027880_1_3829

12. citrate hydroxymutase, EC 4.2.1.3
   Citrate <-> D-threo-Isocitric acid  (cytosol)
   Genes: LR027880_1_3829

13. Isocitrate:NADP+ oxidoreductase (decarboxylating), EC 1.1.1.42
   NADP + D-threo-Isocitric acid -> CO2 + NADPH + 2-Oxoglutarate  (cytosol)
   Genes: LR027880_1_1949

14. citrate hydroxymutase, EC 4.2.1.3
   Citrate <-> D-erythro-Isocitric acid  (cytosol)
   Genes: LR027880_1_3829

15. Isocitrate:NADP+ oxidoreductase (decarboxylating), EC 1.1.1.42
   NADP + D-erythro-Isocitric acid -> CO2 + NADPH + 2-Oxoglutarate  (cytosol)
   Genes: LR027880_1_1949

16. Succinate:CoA ligase (ADP-forming), EC 6.2.1.5
   ATP + CoA + Succinate <-> Phosphate + ADP + Succinyl-CoA  (cytosol)

17. Itaconate:CoA ligase (ADP-forming), EC 6.2.1.5
   H+ + ATP + CoA + Itaconate <-> Phosphate + ADP + Itaconyl-CoA  (cytosol)

Genes: LR027880_1_1949, LR027880_1_1951, LR027880_1_3829

Subsystem: TCA cycle I (prokaryotic)